D-arabinose degradation V in an organism or community that the file does not name
Subsystem of B_wexlerae (DriesClose/Validation-PaRMMoSaHN), a genome-scale metabolic model of an organism or community that the file does not name. It holds 26 reactions and 3 genes.

reaction | equation | compartment | EC | gene rule | PMID
Glycerol:NAD+ oxidoreductase | NAD + Glycerol <=> H+ + NADH + D-Glyceraldehyde | cytosol | 1.1.1.1 | KMAKEL_11665 or KMAKEL_16290 | -
Glycerol:NADP+ oxidoreductase | NADP + Glycerol <=> H+ + NADPH + D-Glyceraldehyde | cytosol | 1.1.1.21, 1.1.1.139 | KMAKEL_02950 or KMAKEL_16290 | -
Xylitol:NADP+ oxidoreductase | NADP + Xylitol <=> H+ + NADPH + Xylose | cytosol | 1.1.1.21, 1.1.1.139 | KMAKEL_16290 | -
L-Arabitol:NAD+ 1-oxidoreductase | NAD + L-Lyxitol <=> H+ + NADH + L-Arabinose | cytosol | 1.1.1.21, 1.1.1.139 | KMAKEL_16290 | -
L-Arabitol:NADP+ 1-oxidoreductase | NADP + L-Lyxitol <=> H+ + NADPH + L-Arabinose | cytosol | 1.1.1.21, 1.1.1.139 | KMAKEL_16290 | -
D-Glucitol:NADP+ 1-oxidoreductase | NADP + Sorbitol <=> H+ + D-Glucose + NADPH | cytosol | 1.1.1.21, 1.1.1.139 | KMAKEL_16290 | -
Propane-1,2-diol:NAD+ 1-oxidoreductase | NADP + 1,2-Propanediol <=> H+ + NADPH + Lactaldehyde | cytosol | 1.1.1.21, 1.1.1.139 | KMAKEL_16290 | -
Lactaldehyde:NAD+ 1-oxidoreductase | NAD + Lactaldehyde <=> H+ + NADH + 2-Oxopropanal | cytosol | 1.1.1.21, 1.1.1.139 | KMAKEL_16290 | -
(R)-Lactaldehyde:NAD+ oxidoreductase | NAD + D-Lactaldehyde <=> H+ + NADH + 2-Oxopropanal | cytosol | 1.1.1.78 | KMAKEL_16290 | -
Lactaldehyde:NAD+ 1-oxidoreductase | NAD + L-Lactaldehyde <=> H+ + NADH + 2-Oxopropanal | cytosol | 1.1.1.21, 1.1.1.139 | KMAKEL_16290 | -
Alditol:NAD+ 1-oxidoreductase | NAD + Alditol <=> H+ + NADH + Aldose | cytosol | 1.1.1.21, 1.1.1.139 | KMAKEL_16290 | -
Alditol:NADP+ 1-oxidoreductase | NADP + Alditol <=> H+ + NADPH + Aldose | cytosol | 1.1.1.21, 1.1.1.139 | KMAKEL_16290 | -
galactitol:NAD+ 1-oxidoreductase | H+ + NADH + Galactose <=> NAD + Dulcose | cytosol | 1.1.1.21, 1.1.1.139 | KMAKEL_16290 | -
galactitol:NADP+ 1-oxidoreductase | H+ + NADPH + Galactose <=> NADP + Dulcose | cytosol | 1.1.1.21, 1.1.1.139 | KMAKEL_16290 | -
galactitol:NAD+ 1-oxidoreductase | H+ + NADH + beta D-Galactose <=> NAD + Dulcose | cytosol | 1.1.1.21, 1.1.1.139 | KMAKEL_16290 | -
galactitol:NAD+ 1-oxidoreductase | H+ + NADH + alpha-D-Galactose <=> NAD + Dulcose | cytosol | 1.1.1.21, 1.1.1.139 | KMAKEL_16290 | -
galactitol:NADP+ 1-oxidoreductase | H+ + NADPH + beta D-Galactose <=> NADP + Dulcose | cytosol | 1.1.1.21, 1.1.1.139 | KMAKEL_16290 | -
galactitol:NADP+ 1-oxidoreductase | H+ + NADPH + alpha-D-Galactose <=> NADP + Dulcose | cytosol | 1.1.1.21, 1.1.1.139 | KMAKEL_16290 | -
xylitol:NADP+ oxidoreductase | NADP + Xylitol <=> H+ + NADPH + alpha-D-Xylose | cytosol | 1.1.1.21, 1.1.1.139 | KMAKEL_16290 | -
xylitol:NADP+ oxidoreductase | NADP + Xylitol <=> H+ + NADPH + beta-D-Xylose | cytosol | 1.1.1.21, 1.1.1.139 | KMAKEL_16290 | -
L-Arabitol:NAD+ 1-oxidoreductase | NAD + L-Lyxitol <=> H+ + NADH + beta-L-Arabinose | cytosol | 1.1.1.21, 1.1.1.139 | KMAKEL_16290 | -
L-Arabitol:NADP+ 1-oxidoreductase | NADP + L-Lyxitol <=> H+ + NADPH + beta-L-Arabinose | cytosol | 1.1.1.21, 1.1.1.139 | KMAKEL_16290 | -
L-Arabitol:NAD+ 1-oxidoreductase | NAD + L-Lyxitol <=> H+ + NADH + alpha-L-Arabinose | cytosol | 1.1.1.21, 1.1.1.139 | KMAKEL_16290 | -
L-Arabitol:NADP+ 1-oxidoreductase | NADP + L-Lyxitol <=> H+ + NADPH + alpha-L-Arabinose | cytosol | 1.1.1.21, 1.1.1.139 | KMAKEL_16290 | -
Propane-1,2-diol:NAD+ 1-oxidoreductase | NADP + (2S)-propane-1,2-diol <=> H+ + NADPH + L-Lactaldehyde | cytosol | 1.1.1.21, 1.1.1.139 | KMAKEL_16290 | -
Propane-1,2-diol:NAD+ 1-oxidoreductase | NADP + (R)-1,2-Propanediol <=> H+ + NADPH + D-Lactaldehyde | cytosol | 1.1.1.21, 1.1.1.139 | KMAKEL_16290 | -